KBase model GCF_000758685.1, a genome-scale metabolic model of Paenibacillus stellifer: subsystems with one or two reactions
The model file names no subsystems; reactions are grouped by the subsystem or pathway that their identifiers have in BiGG, VMH, KEGG or MetaCyc, so a group may be only a fragment of its pathway.

Biosynthesis of siderophore group nonribosomal peptides
1. Isochorismate pyruvate-hydrolase (rxn02177_c0), EC 3.3.2.1
   H2O + Isochorismate -> Pyruvate + 2,3-Dihydroxy-2,3-dihydrobenzoate  (cytosol)
   Genes: PSTEL_RS12900

Lysine degradation
1. L-lysine carboxy-lyase (cadaverine-forming) (rxn00322_c0), EC 4.1.1.18
   L-Lysine + H+ -> CO2 + Cadaverine  (cytosol)
   Genes: PSTEL_RS11410 and PSTEL_RS11600
2. 6-Amino-2-oxohexanoate cyclation (rxn02916_c0)
   2-Oxo-6-aminocaproate -> H2O + H+ + delta1-Piperideine-2-carboxylate  (cytosol)

S-adenosyl-L-methionine cycle I
1. S-ribosylhomocysteine lyase (rxn05958_c0), EC 4.4.1.21
   S-Ribosylhomocysteine -> Homocysteine + 4-5-dihydroxy-2-3-pentanedione  (cytosol)
   Genes: PSTEL_RS06780

(aminomethyl)phosphonate degradation
1. diphosphate phosphohydrolase (rxn00001_c0), EC 3.6.1.1
   H2O + PPi -> 2 Phosphate + H+  (cytosol)
   Genes: PSTEL_RS01080 or PSTEL_RS05375

Cysteine Metabolism
1. O3-acetyl-L-serine:thiosulfate 2-amino-2-carboxyethyltransferase (reducing, L-cysteine-forming) (rxn05733_c0), EC 2.5.1.47, 2.5.1.49
   H2S2O3 + O-Acetyl-L-serine + trdrd -> Acetate + H+ + Sulfite + L-Cysteine + trdox  (cytosol)
   Genes: PSTEL_RS06355 and PSTEL_RS06540 and PSTEL_RS06330 and PSTEL_RS00355 and PSTEL_RS11145

Taurine and hypotaurine metabolism
1. ATP:acetate phosphotransferase (rxn00225_c0), EC 2.7.2.1, 2.7.2.15
   ATP + Acetate <-> ADP + Acetylphosphate  (cytosol)
   Genes: PSTEL_RS16580

Transport, Vacuolar
1. H2Ot5 (rxn05319_c0)
   H2O [cytosol] -> H2O [extracellular space]
2. L-lysine transport out via proton antiport reversible (rxn05305_c0)
   L-Lysine [cytosol] + H+ [extracellular space] <-> L-Lysine [extracellular space] + H+ [cytosol]
   Genes: PSTEL_RS24405

Purine and Pyrimidine Biosynthesis
1. dihydroorotic acid (menaquinone-8) (rxn08336_c0), EC 1.3.3.1
   S-Dihydroorotate + Menaquinone 8 -> Orotate + Menaquinol 8  (cytosol)
   Genes: (PSTEL_RS14755 and PSTEL_RS14760) or PSTEL_RS10610

poly(ribitol phosphate) wall teichoic acid biosynthesis I (B. subtilis)
1. UDP-N-acetyl-D-mannosamine:N-acetyl-beta-D-glucosaminyldiphosphoundecaprenol beta-1,4-N-acetylmannosaminyltransferase (rxn03852_c0), EC 2.4.1.187
   UDP-N-acetyl-D-mannosamine + Undecaprenyl diphospho N-acetyl-glucosamine <-> UDP + N-Acetyl-beta-D-mannosaminyl-1,4-N-acetyl-D- glucosaminyldiphosphoundecaprenol  (cytosol)
   Genes: PSTEL_RS05465 and PSTEL_RS24185

Cyanoamino acid metabolism
1. (5-Glutamyl)-peptide:amino-acid 5-glutamyltransferase (rxn02791_c0), EC 2.3.2.2
   L-Glutamate + L-3-Cyanoalanine <-> H2O + gamma-Glutamyl-beta-cyanoalanine  (cytosol)
   Genes: PSTEL_RS07210

Butirosin and neomycin biosynthesis
1. FMNH2:NAD+ oxidoreductase (rxn03974_c0), EC 1.5.1.-, 1.5.1.29, 1.5.1.39
   NADH + FMN + 2 H+ -> NAD + FMNH2  (cytosol)
   Genes: PSTEL_RS02465

Teichoic acid biosynthesis
1. trans-hexaprenyltranstransferase (rxn03891_c0), EC 2.5.1.-, 2.5.1.30
   Isopentenyldiphosphate + all-trans-Hexaprenyl diphosphate -> PPi + H+ + all-trans-Heptaprenyl diphosphate  (cytosol)
   Genes: PSTEL_RS16790 and PSTEL_RS16815 and PSTEL_RS02650 and PSTEL_RS13230

superpathway of phospholipid biosynthesis I (bacteria)
1. acyl-CoA:sn-glycerol-3-phosphate 1-O-acyltransferase (rxn10204_c0), EC 2.3.1.15
   Glycerol-3-phosphate + strcoa -> CoA + 1-octadecanoyl-sn-glycerol 3-phosphate  (cytosol)
   Genes: PSTEL_RS12710 and PSTEL_RS16865

Peptidoglycan Metabolism
1. Undecaprenyl-diphospho-N-acetylmuramoyl-(N-acetylglucosamine)- (rxn03406_c0), EC 6.3.1.2
   ATP + NH3 + Undecaprenyl-diphospho-N-acetylmuramoyl-(N-acetylglucosamine)-L-alanyl-D-glutamyl-L-lysyl-D-alanyl-D-alanine -> ADP + Phosphate + H+ + Undecaprenyl-diphospho-N-acetylmuramoyl-(N-acetylglucosamine)-L-alanyl-D-glutaminyl-L-lysyl-D-alanyl-D-alanine  (cytosol)
   Genes: PSTEL_RS08765 and PSTEL_RS15045

Aminobenzoate degradation
1. Acylamide aminohydrolase (rxn03869_c0), EC 3.5.1.4
   H2O + Benzamide -> NH3 + Benzoate  (cytosol)
   Genes: PSTEL_RS00895
2. 4-Nitrophenyl phosphate phosphohydrolase (rxn02166_c0), EC 3.1.3.1, 3.1.3.2, 3.1.3.41
   H2O + 4-Nitrophenyl phosphate -> Phosphate + PNP  (cytosol)
   Genes: PSTEL_RS13090 and PSTEL_RS17805

Lipoic acid metabolism
1. ATP:lipoate adenylyltransferase (rxn07584_c0), EC 2.7.7.63
   ATP + Lipoate <-> PPi + Lipoyl-AMP  (cytosol)
   Genes: PSTEL_RS06830 and PSTEL_RS02975

superoxide radicals degradation
1. Superoxide:superoxide oxidoreductase (rxn00206_c0), EC 1.15.1.1
   2 H+ + 2 O2- -> O2 + H2O2  (cytosol)
   Genes: PSTEL_RS03230 or PSTEL_RS03260

superpathway of chorismate metabolism
1. GTP 7,8-8,9-dihydrolase (rxn00299_c0), EC 3.5.4.16
   H2O + GTP -> Formate + H+ + 7,8-Dihydroneopterin 3'-triphosphate  (cytosol)
   Genes: PSTEL_RS03255
2. 1,4-dihydroxy-2-naphthoate octaprenyltransferase (rxn08333_c0), EC 2.5.1.74
   1-4-Dihydroxy-2-naphthoate + Farnesylfarnesylgeraniol -> CO2 + PPi + 2-Demethylmenaquinol 8  (cytosol)

choline-O-sulfate degradation
1. Choline sulfate sulfohydrolase (rxn00756_c0), EC 3.1.6.6
   H2O + Choline sulfate -> Sulfate + H+ + Choline  (cytosol)
   Genes: PSTEL_RS20450

TCA cycle VII (acetate-producers)
1. FAD-dependent malate dehydrogenase (rxn08900_c0), EC 1.1.5.4, 1.1.99.16
   L-Malate + Ubiquinone-8 -> Oxaloacetate + Ubiquinol-8  (cytosol)
   Genes: PSTEL_RS25430

Polyketide sugar unit biosynthesis
1. dTDP-4-amino-4,6-dideoxy-D-glucose:2-oxoglutarate aminotransferase (rxn01999_c0), EC 2.6.1.33
   2-Oxoglutarate + dTDP-4-amino-4,6-dideoxy-D-glucose <-> L-Glutamate + dTDP-4-oxo-6-deoxy-D-glucose  (cytosol)
   Genes: PSTEL_RS18385 and PSTEL_RS18375

rubber biosynthesis
1. Farnesyl diphosphate:Isopentenyl diphosphate farnesyl cistransferase (rxn03843_c0), EC 2.5.1.-
   Isopentenyldiphosphate + Farnesyldiphosphate -> PPi + H+ + trans,trans,cis-Geranylgeranyl diphosphate  (cytosol)
   Genes: PSTEL_RS15585

molybdenum cofactor biosynthesis
1. ATP phosphohydrolase (molybdate-importing) (rxn05619_c0), EC 3.6.3.29, 3.A.1.8.-
   H2O [cytosol] + ATP [cytosol] + Molybdate [extracellular space] -> ADP [cytosol] + Phosphate [cytosol] + H+ [cytosol] + Molybdate [cytosol]
   Genes: PSTEL_RS05625 and PSTEL_RS21720

heterolactic fermentation
1. rxn11040 (rxn11040_c0), EC 1.1.1.343, 1.1.1.44
   NAD + 6-Phospho-D-gluconate <-> NADH + CO2 + D-Ribulose5-phosphate  (cytosol)
   Genes: PSTEL_RS13520 and PSTEL_RS11620

ATP biosynthesis
1. F(1)-ATPase (rxn10042_c0), EC 3.6.3.14, 7.1.2.2
   ADP [cytosol] + Phosphate [cytosol] + 4 H+ [extracellular space] <-> H2O [cytosol] + ATP [cytosol] + 3 H+ [cytosol]
   Genes: PSTEL_RS24270 and PSTEL_RS24265 and PSTEL_RS24255 and PSTEL_RS24275 and PSTEL_RS24260

Carbohydrates and related molecules
1. 6-phospho-beta-glucosidase (rxn09992_c0)
   H2O + Salicin-6P -> D-glucose-6-phosphate + Saligenin  (cytosol)
   Genes: PSTEL_RS21765 and PSTEL_RS23830

adenosylcobalamin biosynthesis II (aerobic)
1. S-adenosyl-L-methionine:uroporphyrinogen-III C-methyltransferase (rxn05005_c0), EC 2.1.1.107
   S-Adenosyl-L-methionine + UroporphyrinogenIII <-> S-Adenosyl-homocysteine + H+ + Precorrin 1  (cytosol)
   Genes: PSTEL_RS19845 and PSTEL_RS22375
2. S-adenosyl-L-methionine:precorrin-1 C-methyltransferase (rxn05006_c0), EC 2.1.1.107
   S-Adenosyl-L-methionine + Precorrin 1 <-> S-Adenosyl-homocysteine + Precorrin 2  (cytosol)
   Genes: PSTEL_RS19845 and PSTEL_RS22375

D-Alanine metabolism
1. alanine racemase (rxn00283_c0), EC 5.1.1.1
   L-Alanine <-> D-Alanine  (cytosol)
   Genes: PSTEL_RS06185
2. D-AlanineD-Alanine ligase (ADP-forming) (rxn00851_c0), EC 6.3.2.4
   ATP + 2 D-Alanine -> ADP + Phosphate + H+ + Ala-Ala  (cytosol)

superpathway of methylglyoxal degradation
1. D-lactate dehydrogenase (rxn08783_c0), EC 1.1.-.-, 1.1.2.4, 1.1.5.-
   D-Lactate + Ubiquinone-8 -> Pyruvate + Ubiquinol-8  (cytosol)
   Genes: PSTEL_RS07385

aerobic respiration I (cytochrome c)
1. dihydronicotinamide adenine dinucleotide-coenzyme Q reductase (rxn08975_c0), EC 1.6.5.2, 1.6.5.3, 1.6.5.9
   NADH + H+ + Ubiquinone-8 -> NAD + Ubiquinol-8  (cytosol)
   Genes: PSTEL_RS24510 and PSTEL_RS13935 and PSTEL_RS21450 and PSTEL_RS21165
2. fumarate reductase complex (i.e. FRD, involved in anaerobic respiration, repressed in aerobic respiration) (rxn09272_c0), EC 1.3.5.1, 1.3.99.1
   Succinate + Ubiquinone-8 <-> Fumarate + Ubiquinol-8  (cytosol)
   Genes: (PSTEL_RS22490 and PSTEL_RS13535 and PSTEL_RS20835) or (PSTEL_RS20840 and PSTEL_RS08570) or (PSTEL_RS22490 and PSTEL_RS13535 and PSTEL_RS20830 and PSTEL_RS20835)

ophiobolin F biosynthesis
1. geranylgeranyl-diphosphate:isopentenyl-diphosphate transtransferase (rxn05287_c0), EC 2.5.1.81
   Isopentenyldiphosphate + Geranylgeranyl diphosphate -> PPi + H+ + pendp  (cytosol)
   Genes: PSTEL_RS16790 or (PSTEL_RS16815 and PSTEL_RS02650 and PSTEL_RS13230)

enterobacterial common antigen biosynthesis
1. UDP-N-acetyl-D-glucosamine:undecaprenyl-phosphate N-acetyl-D-glucosamine phosphotransferase (rxn08040_c0), EC 2.7.8.33
   UDP-N-acetylglucosamine + Undecaprenylphosphate <-> UMP + Undecaprenyl diphospho N-acetyl-glucosamine  (cytosol)
   Genes: PSTEL_RS24180 and PSTEL_RS03320

Quinone Biosynthesis
1. PPTT (rxn03892_c0), EC 2.5.1.-, 2.5.1.33
   Isopentenyldiphosphate + pendp -> PPi + H+ + all-trans-Hexaprenyl diphosphate  (cytosol)
   Genes: PSTEL_RS16790 or (PSTEL_RS16815 and PSTEL_RS02650 and PSTEL_RS13230)

Selenocompound metabolism
1. ATP:selenide, water phosphotransferase (rxn02569_c0), EC 2.7.9.3
   H2O + ATP + Selenide <-> Phosphate + AMP + 2 H+ + Selenophosphate  (cytosol)
   Genes: PSTEL_RS14285

long-chain fatty acid activation
1. acyl-coenzyme A ligase (rxn09449_c0), EC 6.2.1.3
   ATP + CoA + ocdca -> PPi + AMP + H+ + strcoa  (cytosol)
   Genes: PSTEL_RS05870 and PSTEL_RS11470 and PSTEL_RS26050
2. acyl-coenzyme A ligase (rxn05736_c0), EC 6.2.1.3
   ATP + CoA + Myristic acid -> PPi + AMP + H+ + Myristoyl-CoA  (cytosol)
   Genes: PSTEL_RS05870 and PSTEL_RS11470 and PSTEL_RS26050

Methionine and cysteine metabolism
1. O-Succinyl-L-homoserine succinate-lyase (adding cysteine) (rxn01816_c0), EC 2.5.1.48
   Succinate + H+ + Cystathionine <-> L-Cysteine + O-Succinyl-L-homoserine  (cytosol)
   Genes: PSTEL_RS08645

Valine, leucine, and isoleucine metabolism
1. 3-Hydroxy-2-methylpropanoate:NAD+ oxidoreductase (rxn01480_c0), EC 1.1.1.31
   NAD + 3-Hydroxyisobutyrate <-> NADH + H+ + 3-Oxo-2-methylpropanoate  (cytosol)
   Genes: PSTEL_RS06705 or PSTEL_RS16585
2. 3-isopropylmalate dehydrogenase (rxn13022_c0)
   NAD + 2-Isopropylmalate -> NADH + CO2 + 4MOP  (cytosol)

Carbon fixation pathways in prokaryotes
1. Succinate:(acceptor) oxidoreductase (rxn00288_c0), EC 1.3.99.1
   Fumarate + FADH2 -> FAD + Succinate + H+  (cytosol)
   Genes: (PSTEL_RS13535 and PSTEL_RS22490 and PSTEL_RS20840 and PSTEL_RS20830 and PSTEL_RS20835) or PSTEL_RS08570

superpathway of cytosolic glycolysis (plants), pyruvate dehydrogenase and TCA cycle
1. 2-Oxoglutarate dehydrogenase complex (rxn08094_c0), EC 1.2.1.M9, 1.2.4.2, 1.8.1.4
   NAD + CoA + 2-Oxoglutarate <-> NADH + CO2 + Succinyl-CoA  (cytosol)
   Genes: PSTEL_RS02180 or PSTEL_RS02175

Lipopolysaccharide Biosynthesis / Recycling
1. glucosyltransferase III (LPS core synthesis) (rxn08620_c0)
   UDP-glucose + glucosyl-galactosyl-glucosyl-inner core oligosaccharide lipid A <-> UDP + glucosyl-glucosyl-galactosyl-glucosyl-inner core oligosaccharide lipid A  (cytosol)
   Genes: PSTEL_RS25280

Channel-type facilitator
1. potassium transport out via proton antiport (rxn05596_c0), EC 2.A.37.-.-
   H+ [extracellular space] + K+ [cytosol] <-> H+ [cytosol] + K+ [extracellular space]
   Genes: (PSTEL_RS14335 and PSTEL_RS20860) or (PSTEL_RS21830 and PSTEL_RS20855)

Styrene degradation
1. AMID5 (rxn03839_c0), EC 3.5.1.4
   H2O + Acrylamide -> NH3 + Acrylate  (cytosol)
   Genes: PSTEL_RS00895

Nucleotide Metabolism
1. adenylate kinase (Inorganic triphosphate) (rxn10052_c0)
   AMP + Triphosphate <-> ADP + PPi  (cytosol)
   Genes: PSTEL_RS23105

arsenic detoxification (mammals)
1. arsenite transporter via uniport (rxn05507_c0)
   Arsenite [cytosol] <-> Arsenite [extracellular space]
   Genes: PSTEL_RS13450 and PSTEL_RS06310

superpathway of histidine, purine, and pyrimidine biosynthesis
1. (S)-dihydroorotate:quinone oxidoreductase (rxn08335_c0), EC 1.3.3.1, 1.3.5.2
   S-Dihydroorotate + Ubiquinone-8 -> Orotate + Ubiquinol-8  (cytosol)
   Genes: (PSTEL_RS14755 and PSTEL_RS14760) or PSTEL_RS10610

Tryptophan metabolism
1. Indole-3-acetamide amidohydrolase (rxn02222_c0), EC 3.5.1.4
   H2O + Indole-3-acetamide -> NH3 + Indoleacetate  (cytosol)
   Genes: PSTEL_RS00895

sedoheptulose bisphosphate bypass
1. ATP:Sedoheptulose 7-phosphate 1-phosphotransferase (rxn01343_c0), EC 2.7.1.11
   ATP + Sedoheptulose7-phosphate <-> ADP + H+ + Sedoheptulose 1,7-bisphosphate  (cytosol)
   Genes: PSTEL_RS10490

superpathway of purine nucleotides de novo biosynthesis II
1. glycinamide ribonucleotide transformylase (rxn04783_c0), EC 2.1.2.-
   ATP + Formate + GAR -> ADP + Phosphate + H+ + N-Formyl-GAR  (cytosol)
   Genes: PSTEL_RS16490

pentose phosphate pathway (oxidative branch) I
1. D-glucose-6-phosphate:NADP+ 1-oxidoreductase (rxn00604_c0), EC 1.1.1.363, 1.1.1.49
   NADP + D-glucose-6-phosphate <-> NADPH + H+ + 6-phospho-D-glucono-1-5-lactone  (cytosol)
   Genes: PSTEL_RS21845 and PSTEL_RS13515

Fatty acid activation
1. fatty-acid--CoA ligase (octadecenoate) (rxn09448_c0)
   ATP + CoA + octadecenoate <-> PPi + AMP + Octadecenoyl-CoA  (cytosol)
   Genes: PSTEL_RS05870 and PSTEL_RS26050 and PSTEL_RS11470

Threonine and Lysine Metabolism
1. diaminopimelate dehydrogenase (rxn10484_c0)
   NADPH + NH3 + 2 H+ + tetrahydrodipicolinate -> NADP + meso-2,6-Diaminopimelate  (cytosol)

L-lysine biosynthesis I
1. L-Aspartate-4-semialdehyde hydro-lyase (adding pyruvate and cyclizing) (rxn01644_c0), EC 4.2.1.52
   Pyruvate + L-Aspartate4-semialdehyde -> 2 H2O + H+ + Dihydrodipicolinate  (cytosol)